blankName (saracardoso/Metabolic_Models): Phenylalanine, tyrosine and tryptophan biosynthesis
Organism: Homo sapiens
106 reactions and 109 genes.

reaction | equation | compartment | EC | gene rule | PMID
MAR03940 | O2 + phenylalanine + tetrahydrobiopterin => dihydrobiopterin + H2O + tyrosine | cytosol | 1.14.16.1 | PAH | 3298976, 4074362 Closed in the default model.
MAR06728 | O2 + tetrahydrobiopterin + tyrosine => dihydrobiopterin + H2O + L-dopa | cytosol | 1.14.16.2 | TH | - Closed in the default model.
MAR06730 | L-dopa + SAM => 3-O-methyldopa + H+ + SAH | cytosol | 2.1.1.6 | COMT or LRRC51 or TOMT | 12075857
MAR06731 | H+ + L-dopa => CO2 + dopamine | cytosol | 4.1.1.28 | DDC | - Closed in the default model.
MAR06734 | H2O + salsolinol <=> acetaldehyde + dopamine | cytosol | - | - | 8891913, 10556560, 8891913, 10556560, 8891913, 10556560
MAR06765 | 3-methoxytyramine + acetaldehyde => H2O + N-methylsalsolinol | cytosol | - | - | 8891913, 10556560, 8891913, 8891913, 10556560, 10556560 Closed in the default model.
MAR06741 | ascorbate + dopamine + O2 => dehydroascorbic acid + H2O + noradrenaline | cytosol | 1.14.17.1 | DBH | -
MAR06742 | 4,6,7-trihydroxy-1,2,3,4-tetrahydroisoquinoline + H2O <=> formaldehyde + noradrenaline | cytosol | - | - | 8891913
MAR06743 | noradrenaline + SAM => adrenaline + H+ + SAH | cytosol | 2.1.1.28 | PNMT | -
MAR06745 | adrenaline + H2O + O2 => 3,4-dihydroxymandelaldehyde + H2O2 + methylamine | cytosol | 1.4.3.4 | MAOB or MAOA | -
MAR06753 | 3,4-dihydroxymandelaldehyde + H2O + NAD+ => 3,4-dihydroxymandelate + 2 H+ + NADH | cytosol | 1.2.1.5 | ALDH3B1 or ALDH3A1 or ALDH3B2 or ALDH1A3 | 10424772, 11958479, 3466164
MAR06755 | 3,4-dihydroxymandelate + SAM => H+ + SAH + vanillylmandelate | cytosol | 2.1.1.6 | COMT or LRRC51 or TOMT | - Closed in the default model.
MAR06754 | 3,4-dihydroxymandelaldehyde + H2O + NADP+ => 3,4-dihydroxymandelate + 2 H+ + NADPH | cytosol | 1.2.1.5 | ALDH3B1 or ALDH3A1 or ALDH3B2 or ALDH1A3 | 11790142, 12604221 Closed in the default model.
MAR06756 | 3,4-dihydroxymandelaldehyde + H+ + NADH <=> 3,4-dihydroxyphenylethyleneglycol + NAD+ | cytosol | 1.1.1.1 | ADHFE1 or ADH6 or ADH1A or ADH7 or ADH1B or ADH5 or ADH4 or ADH1C | -
MAR06746 | adrenaline + SAM => H+ + L-metanephrine + SAH | cytosol | 2.1.1.6 | COMT or LRRC51 or TOMT | -
MAR06747 | H2O + L-metanephrine + O2 => 3-methoxy-4-hydroxyphenylglycolaldehyde + H2O2 + methylamine | cytosol | 1.4.3.4 | MAOB or MAOA | - Closed in the default model.
MAR06748 | 3-methoxy-4-hydroxyphenylglycolaldehyde + H2O + NAD+ => 2 H+ + NADH + vanillylmandelate | cytosol | 1.2.1.5 | ALDH3B1 or ALDH3A1 or ALDH3B2 or ALDH1A3 | 17379813, 18621017
MAR06749 | 3-methoxy-4-hydroxyphenylglycolaldehyde + H2O + NADP+ => 2 H+ + NADPH + vanillylmandelate | cytosol | 1.2.1.5 | ALDH3B1 or ALDH3A1 or ALDH3B2 or ALDH1A3 | 17379813, 18621017 Closed in the default model.
MAR06750 | noradrenaline + SAM => H+ + normetanephrine + SAH | cytosol | 2.1.1.6 | COMT or LRRC51 or TOMT | -
MAR06751 | H2O + normetanephrine + O2 => 3-methoxy-4-hydroxyphenylglycolaldehyde + H+ + H2O2 + NH3 | cytosol | 1.4.3.4 | MAOB or MAOA | -
MAR06752 | H2O + noradrenaline + O2 => 3,4-dihydroxymandelaldehyde + H+ + H2O2 + NH3 | cytosol | 1.4.3.4 | MAOB or MAOA | -
MAR06758 | dopamine + H2O + O2 => 3,4-dihydroxyphenylacetaldehyde + H+ + H2O2 + NH3 | cytosol | 1.4.3.4, 1.4.3.6, 1.4.3.21, 1.4.3.22 | AOC1 or MAOB or AOC3 or AOC2 or MAOA | -
MAR06760 | 3,4-dihydroxyphenylacetaldehyde + H2O + NAD+ => 3,4-dihydroxyphenylacetate + 2 H+ + NADH | cytosol | 1.2.1.5 | ALDH3B1 or ALDH3A1 or ALDH3B2 or ALDH1A3 | - Closed in the default model.
MAR06762 | 3,4-dihydroxyphenylacetate + SAM => H+ + homovanillate + SAH | cytosol | 2.1.1.6 | COMT or LRRC51 or TOMT | -
MAR06761 | 3,4-dihydroxyphenylacetaldehyde + H2O + NADP+ => 3,4-dihydroxyphenylacetate + 2 H+ + NADPH | cytosol | 1.2.1.5 | ALDH3B1 or ALDH3A1 or ALDH3B2 or ALDH1A3 | -
MAR06763 | dopamine + SAM => 3-methoxytyramine + H+ + SAH | cytosol | 2.1.1.6 | COMT or LRRC51 or TOMT | -
MAR06764 | 3-methoxytyramine + H2O + O2 => 3-methoxy-4-hydroxyphenylacetaldehyde + H+ + H2O2 + NH3 | cytosol | 1.4.3.4 | MAOB or MAOA | - Closed in the default model.
MAR06766 | 3-methoxy-4-hydroxyphenylacetaldehyde + H2O + NAD+ => 2 H+ + homovanillate + NADH | cytosol | 1.2.1.5 | ALDH3B1 or ALDH3A1 or ALDH3B2 or ALDH1A3 | 17379813, 18621017 Closed in the default model.
MAR06767 | 3-methoxy-4-hydroxyphenylacetaldehyde + H2O + NADP+ => 2 H+ + homovanillate + NADPH | cytosol | 1.2.1.5 | ALDH3B1 or ALDH3A1 or ALDH3B2 or ALDH1A3 | 1898068 Closed in the default model.
MAR06808 | dopamine + H2O2 => dopamine-O-quinone + 2 H2O | cytosol | 1.11.1.7 | PRDX6 or EPX or PXDN or PXDNL or LPO | 9164836 Closed in the default model.
MAR06811 | 5-S-glutathionyl-dopamine <=> dopamine-O-quinone + GSH | cytosol | 2.5.1.18 | MGST1 or GSTO2 or GSTP1 or MGST2 or GSTT2 or GSTZ1 or GSTT2B or GSTM1 or GSTM5 or GSTM3 or MGST3 or GSTO1 or HPGDS or GSTM4 or GSTA4 or GSTA3 or GSTA5 or GSTK1 or GSTM2 or GSTA1 or GSTA2 | 9164836, 10903891
MAR06813 | dopamine-O-quinone + H2O2 => dopaminochrome + H+ + 2 H2O | cytosol | 1.11.1.7, 1.11.1.8, 1.11.2.2 | MPO or TPO or PRDX6 or EPX or LPO | - Closed in the default model.
MAR06817 | dopaminochrome + H+ + NADPH <=> leukoaminochrome + NADP+ | cytosol | 1.6.5.5 | CRYZ | 9164836
MAR06883 | 5-S-glutathionyl-L-dopa <=> GSH + L-dopaquinone | cytosol | 2.5.1.18 | MGST1 or GSTO2 or GSTP1 or MGST2 or GSTT2 or GSTZ1 or GSTT2B or GSTM1 or GSTM5 or GSTM3 or MGST3 or GSTO1 or HPGDS or GSTM4 or GSTA4 or GSTA3 or GSTA5 or GSTK1 or GSTM2 or GSTA1 or GSTA2 | 10903891, 10903891, 10903891, 10903891
MAR06876 | 2-carboxy-2,3-dihydro-5,6-dihydroxyindole + L-dopaquinone => L-dopa + L-dopachrome | cytosol | - | - | 11744399 Closed in the default model.
MAR06888 | L-dopachrome => 5,6-dihydroxyindole-2-carboxylate | cytosol | 5.3.3.12 | DCT | - Closed in the default model.
MAR06729 | 2 H+ + O2 + tyrosine => H2O + L-dopa | cytosol | 1.14.18.1 | TYR | - Closed in the default model.
MAR06768 | AKG + tyrosine => 4-hydroxyphenylpyruvate + glutamate | cytosol | 2.6.1.1, 2.6.1.5, 2.6.1.57 | GOT1 or GOT2 or TAT | 15865, 3207426, 4396841, 7719646, 7999802
MAR06772 | 4-hydroxyphenylpyruvate + O2 => CO2 + homogentisate | cytosol | 1.13.11.27 | HPD | 2014797, 3037254, 4627454 Closed in the default model.
MAR06774 | homogentisate + O2 => 4-maleylacetoacetate + H+ | cytosol | 1.13.11.5 | HGD | 7705358, 9244427
MAR06776 | 4-maleylacetoacetate => fumarylacetoacetate | cytosol | 5.2.1.2 | GSTZ1 | -
MAR06778 | fumarylacetoacetate + H2O => acetoacetate + fumarate + H+ | cytosol | 3.7.1.2 | FAH | 8364576
MAR06782 | 4-hydroxyphenylpyruvate + H+ + NADH => 4-hydroxyphenyllactate + NAD+ | cytosol | 1.1.1.222, 1.1.1.237 | - | - Closed in the default model.
MAR06783 | 4-hydroxyphenyllactate => 4-coumarate + H2O | cytosol | - | - | -
MAR06784 | 4-coumarate + ATP + CoA => 4-coumaroyl-CoA + AMP + PPi | cytosol | 6.2.1.12 | - | -
MAR06785 | 4-coumaroyl-CoA + CoA + H2O + NAD+ => 4-hydroxybenzoyl-CoA + acetyl-CoA + H+ + NADH | cytosol | - | - | -
MAR06786 | 4-hydroxybenzoyl-CoA + H2O => 4-hydroxybenzoate + CoA + H+ | cytosol | 3.1.2.23 | - | -
MAR04222 | 4-hydroxy-2-quinolinecarboxylic acid + glutamate + H2O <=> AKG + kynurenine | cytosol | 2.6.1.7 | AADAT or KYAT3 or KYAT1 | 10756023, 10756023
MAR04244 | 3-hydroxy-L-kynurenine + AKG => 4-(2-amino-3-hydroxyphenyl)-2,4-dioxobutanoate + glutamate | cytosol | 2.6.1.7 | AADAT or KYAT3 or KYAT1 | 1017797 Closed in the default model.
MAR04245 | 4-(2-amino-3-hydroxyphenyl)-2,4-dioxobutanoate => H2O + xanthurenate | cytosol | - | - | 18124509, 6027578 Closed in the default model.
MAR04246 | 3-hydroxy-L-kynurenine + AKG <=> glutamate + H2O + xanthurenate | cytosol | 2.6.1.7 | AADAT or KYAT3 or KYAT1 | 10559215, 8908429
MAR06725 | AKG + phenylalanine <=> glutamate + phenylpyruvate | cytosol | 2.6.1.1, 2.6.1.5, 2.6.1.57 | GOT1 or GOT2 or TAT | -
MAR06726 | O2 + phenylpyruvate => 2-hydroxyphenylacetate + CO2 | cytosol | 1.13.11.27 | HPD | -
MAR04220 | 3-hydroxy-L-kynurenine + H2O + NADP+ <=> H+ + kynurenine + NADPH + O2 | cytosol | 1.14.13.9 | KMO | -
MAR04224 | H2O + kynurenine => alanine + anthranilate + H+ | cytosol | 3.7.1.3 | KYNU | 12850267, 2243296, 2732805, 377059, 501446, 6027578, 6466295
MAR06720 | 2 H+ + kynurenine + UDP-glucuronate => 3-hydroxykynurenine-O-beta-D-glucoside + UDP | cytosol | - | - | -
MAR06721 | 3-hydroxykynurenine-O-beta-D-glucoside + NADH => 4-(2-amino-3-hydroxyphenyl)-4-oxobutanoic acid-O-glucoside + NAD+ + NH3 | cytosol | 3.5.4.- | - | 10409626
MAR06770 | H2O + O2 + tyrosine => 4-hydroxyphenylpyruvate + H+ + H2O2 + NH3 | cytosol | 1.4.3.2 | IL4I1 | 15865, 3207426, 4396841, 7719646, 7999802 Closed in the default model.
MAR06787 | H+ + tyrosine => CO2 + tyramine | cytosol | 4.1.1.28 | DDC | -
MAR06789 | H2O + O2 + tyramine => 4-hydroxyphenylacetaldehyde + H+ + H2O2 + NH3 | cytosol | 1.4.3.4, 1.4.3.21 | AOC1 or MAOB or AOC3 or AOC2 or MAOA | -
MAR06790 | 4-hydroxyphenylacetaldehyde + H2O + NAD+ => 4-hydroxyphenylacetate + 2 H+ + NADH | cytosol | 1.2.1.5 | ALDH3B1 or ALDH3A1 or ALDH3B2 or ALDH1A3 | -
MAR06791 | 4-hydroxyphenylacetaldehyde + H2O + NADP+ => 4-hydroxyphenylacetate + 2 H+ + NADPH | cytosol | 1.2.1.5 | ALDH3B1 or ALDH3A1 or ALDH3B2 or ALDH1A3 | - Closed in the default model.
MAR06874 | O2 + tyrosine => H2O + L-dopaquinone | cytosol | 1.14.18.1 | TYR | - Closed in the default model.
MAR04214 | O2 + tryptophan => L-formylkynurenine | cytosol | 1.13.11.11, 1.13.11.52 | IDO1 or TDO2 or IDO2 | 10564724, 446865, 7514170 Closed in the default model.
MAR04216 | H2O + L-formylkynurenine => formate + H+ + kynurenine | cytosol | 3.5.1.49, 3.5.1.9 | AFMID | - Closed in the default model.
MAR04218 | H2O + L-formylkynurenine => alanine + formylanthranilate + H+ | cytosol | 3.7.1.3 | KYNU | 11354681, 162555, 17334708, 1772066 Closed in the default model.
MAR04219 | formylanthranilate + H2O => anthranilate + formate + H+ | cytosol | 3.5.1.9 | AFMID | 4140137, 4190298 Closed in the default model.
MAR04225 | 3-hydroxy-L-kynurenine + H2O => 3-hydroxyanthranilate + alanine | cytosol | 3.7.1.3 | KYNU | -
MAR04231 | 2-amino-3-carboxymuconate semialdehyde + H+ => 2-aminomuconate semialdehyde + CO2 | cytosol | 4.1.1.45 | ACMSD | 12140278
MAR04232 | 2-aminomuconate semialdehyde <=> H+ + H2O + picolinic acid | cytosol | - | - | 9291104
MAR04233 | 2-aminomuconate semialdehyde + H2O + NAD+ => 2-aminomuconate + 2 H+ + NADH | cytosol | 1.2.1.32 | - | - Closed in the default model.
MAR04235 | 2-aminomuconate + H2O + NADPH => 2-oxoadipate + NADP+ + NH3 | cytosol | 1.5.1.- | - | - Closed in the default model.
MAR04242 | glutaryl-CoA + H+ + ubiquinone => CO2 + crotonyl-CoA + ubiquinol | mitochondria | 1.3.8.6 | GCDH | 3081514 Closed in the default model.
MAR04243 | FAD + glutaryl-CoA + H+ => CO2 + crotonyl-CoA + FADH2 | mitochondria | 1.3.8.6 | GCDH | - Closed in the default model.
MAR06707 | H+ + tryptophan => CO2 + tryptamine | cytosol | 4.1.1.28 | DDC | -
MAR06713 | H2O + O2 + tryptamine => H+ + H2O2 + indole-3-acetaldehyde + NH3 | cytosol | 1.4.3.4, 1.4.3.22 | AOC1 or MAOB or MAOA | -
MAR06714 | H2O + indole-3-acetaldehyde + NAD+ => 2 H+ + indoleacetate + NADH | cytosol | 1.2.1.3 | ALDH3A2 or ALDH2 or ALDH1B1 or ALDH9A1 or ALDH7A1 | -
MAR06716 | 5-hydroxy-L-tryptophan + O2 => 5-hydroxy-N-formylkynurenine | cytosol | 1.13.11.52 | IDO1 or IDO2 | -
MAR06717 | 5-hydroxy-N-formylkynurenine + H2O => 5-hydroxykynurenine + formate + H+ | cytosol | 3.5.1.9 | AFMID | -
MAR06718 | 5-hydroxykynurenine + H+ => 5-hydroxykynurenamine + CO2 | cytosol | 4.1.1.28 | DDC | -
MAR06719 | 5-hydroxykynurenamine + O2 => 4,6-dihydroxyquinoline + H+ + H2O2 + NH3 | cytosol | 1.4.3.4 | MAOB or MAOA | -
MAR06736 | salsolinol + SAM => H+ + N-methylsalsolinol + SAH | cytosol | 2.1.1.6 | COMT or LRRC51 or TOMT | 10556560, 8891913, 10556560, 8891913, 10556560, 8891913, 10556560, 8891913 Closed in the default model.
MAR06738 | H2O + salsolinol-1-carboxylate => dopamine + pyruvate | cytosol | - | - | 10556560, 10556560, 8891914, 8891914, 8891914, 10556560 Closed in the default model.
MAR06740 | salsolinol-1-carboxylate => 1,2-dehydrosalsolinol + CO2 + 2 H+ | cytosol | 4.1.1.28 | DDC | 10556560, 8891913, 10556560, 8891913, 10556560, 8891913, 10556560, 8891913 Closed in the default model.
MAR06807 | 6,7-dihydroxy-1,2,3,4-tetrahydroisoquinoline + H2O => dopamine + formaldehyde | cytosol | - | - | 8891913 Closed in the default model.
MAR06849 | 3,5-diiodo-L-thyronine + NADPH <=> 3-monoiodo-L-thyronine + iodide + NADP+ | endoplasmic reticulum | 1.97.1.10 | DIO2 or DIO1 | -
MAR06841 | 3,5-diiodo-L-thyronine + iodide + NADP+ <=> NADPH + triiodothyronine | endoplasmic reticulum | 1.97.1.10 | DIO2 or DIO1 | -
MAR06875 | 2-carboxy-2,3-dihydro-5,6-dihydroxyindole + H+ => L-dopaquinone | cytosol | - | - | 11744399 Closed in the default model.
MAR06877 | 5-S-cysteinyldopa => cysteine + L-dopaquinone | cytosol | - | - | 8931873, 8819121, 8819121, 8931873, 8819121, 8931873 Closed in the default model.
MAR07628 | O2 + phenylalanine => 2-phenylacetamide + CO2 + H2O | cytosol | 1.11.1.7 | PRDX6 or EPX or PXDN or PXDNL or LPO | -
MAR07756 | 2-phenylacetamide + H2O => H+ + NH3 + phenylacetate | cytosol | 3.5.1.4 | FAAH2 | -
MAR08794 | ATP + CoA + phenylacetate => AMP + phenylacetyl-CoA + PPi | cytosol | - | - | -
MAR08795 | glutamine + phenylacetyl-CoA => CoA + phenylacetylglutamine | cytosol | - | - | -
MAR08796 | glycine + phenylacetyl-CoA => CoA + H+ + phenylacetylglycine | cytosol | 2.3.1.13 | GLYAT | - Closed in the default model.
MAR08539 | O2 + phenylalanine + tetrahydrobiopterin => 4alpha-hydroxytetrahydrobiopterin + tyrosine | cytosol | 1.14.16.1 | PAH | - Closed in the default model.
MAR06826 | 3,3-diiodo-L-thyronine + iodide + NADP+ <=> NADPH + triiodothyronine | cytosol | 1.97.1.10, 1.97.1.11 | DIO3 or DIO2 or DIO1 | -
MAR06854 | iodide + NADP+ + triiodothyronine <=> NADPH + thyroxine | cytosol | 1.97.1.10 | DIO2 or DIO1 | -
MAR06829 | 3,3-diiodo-L-thyronine + PAPS => 3,3-diiodo-L-thyronine-4-O-sulfate + H+ + PAP | cytosol | 2.8.2.- | NDST1 or UST or CHST10 or CHST8 or SULT4A1 or CHST5 or HS6ST1 or NDST4 or CHST4 or CHST7 or HS2ST1 or CHST9 or GAL3ST2 or NDST3 or NDST2 or HS6ST2 or SULT1B1 or CHST2 or GAL3ST3 or CHST6 or HS6ST3 or GAL3ST4 or SULT1C4 or SULT1C2 | 10199779, 9463486, 8767510, 11397879, 12039030 Closed in the default model.
MAR06831 | 3,3-diiodo-L-thyronine-4-O-sulfate + H2O => 3,3-diiodo-L-thyronine + H+ + sulfate | cytosol | 3.1.6.2 | STS | 8767510, 2765556, 7263841, 11861502, 3988241 Closed in the default model.
MAR06834 | 3,3-diiodo-L-thyronine + iodide + NADP+ <=> NADPH + reverse triiodthyronine | cytosol | 1.97.1.10 | DIO2 or DIO1 | -
MAR06838 | PAPS + reverse triiodthyronine => 3,5,3-triiodothyronine-4-sulfate + H+ + PAP | cytosol | 2.8.2.- | SULT1B1 or SULT1C2 | 10199779, 9463486, 8767510, 11397879, 12039030 Closed in the default model.
MAR06839 | 3,5,3-triiodothyronine-4-sulfate + H2O => H+ + reverse triiodthyronine + sulfate | cytosol | 3.1.6.2 | STS | 3988241, 8767510, 2765556, 7263841, 11861502 Closed in the default model.
MAR06844 | 3,5-diiodo-L-thyronine + PAPS => 3,5-diiodo-L-thyronine-4-O-sulfate + H+ + PAP | cytosol | 2.8.2.- | SULT1B1 or SULT1C2 | 10199779, 9463486, 8767510, 11397879, 12039030 Closed in the default model.
MAR06845 | 3,5-diiodo-L-thyronine-4-O-sulfate + H2O => 3,5-diiodo-L-thyronine + H+ + sulfate | cytosol | 3.1.6.2 | STS | 3988241, 8767510, 2765556, 7263841, 11861502 Closed in the default model.
MAR06850 | 3-monoiodo-L-thyronine + PAPS => 3-monoiodo-L-thyronine-4-O-sulfate + H+ + PAP | cytosol | 2.8.2.- | SULT1B1 or SULT1C2 | 10199779, 9463486, 8767510, 11397879, 12039030 Closed in the default model.
MAR06851 | 3-monoiodo-L-thyronine-4-O-sulfate + H2O => 3-monoiodo-L-thyronine + H+ + sulfate | cytosol | 3.1.6.2 | STS | 3988241, 8767510, 2765556, 7263841, 11861502 Closed in the default model.